Glutamate metabolism in an organism or community that the file does not name
Subsystem of Tepidimicrobiaceae_MAG_02_testmultiplegenomes (TheMEMOLab/SalmonMicrobialGenomeAtlas_SMGA), a genome-scale metabolic model of an organism or community that the file does not name. It holds 6 reactions and 7 genes.

1. glutamate racemase, EC 5.1.1.3
   D-Glutamate ⇌ L-glutamate  (cytosol)
   Genes: Tepidimicrobiaceae_MAG_02__testmultiplegenomes.RAST.CDS.418

2. L-Alanine Transaminase, EC 2.6.1.2
   2-Oxoglutarate + L-alanine ⇌ L-glutamate + Pyruvate  (cytosol)
   Genes: Tepidimicrobiaceae_MAG_02__testmultiplegenomes.RAST.CDS.513

3. Glutamine Synthetase, EC 6.3.1.2
   ATP + L-glutamate + Ammonium → ADP + L-glutamine + proton + hydrogenphosphate  (cytosol)
   Genes: Tepidimicrobiaceae_MAG_02__testmultiplegenomes.RAST.CDS.1703

4. L-Glutamate:NADP+ oxidoreductase (transaminating)
   2 L-glutamate + Nicotinamide adenine dinucleotide phosphate ⇌ 2-Oxoglutarate + L-glutamine + proton + Nicotinamide adenine dinucleotide phosphate - reduced  (cytosol)
   Genes: Tepidimicrobiaceae_MAG_02__testmultiplegenomes.RAST.CDS.114 and Tepidimicrobiaceae_MAG_02__testmultiplegenomes.RAST.CDS.2514

5. glutamate dehydrogenase (NADP), EC 1.4.1.13, 1.4.1.3, 1.4.1.4
   L-glutamate + Water + Nicotinamide adenine dinucleotide phosphate ⇌ 2-Oxoglutarate + proton + Nicotinamide adenine dinucleotide phosphate - reduced + Ammonium  (cytosol)
   Genes: Tepidimicrobiaceae_MAG_02__testmultiplegenomes.RAST.CDS.114 or Tepidimicrobiaceae_MAG_02__testmultiplegenomes.RAST.CDS.2514

6. glutamate dehydrogenase (NAD), EC 1.4.1.2, 1.4.1.3, 1.4.1.4
   L-glutamate + Water + Nicotinamide adenine dinucleotide → 2-Oxoglutarate + proton + Nicotinamide adenine dinucleotide - reduced + Ammonium  (cytosol)
   Genes: Tepidimicrobiaceae_MAG_02__testmultiplegenomes.RAST.CDS.1680 or Tepidimicrobiaceae_MAG_02__testmultiplegenomes.RAST.CDS.1688